agita_genomic (mishakula-group/Dechloromonas_agitata_GSM): L-methionine biosynthesis II (plants)
Organism: an organism or community that the file does not name
17 reactions and 6 genes.

reaction | equation | compartment | EC | gene rule | PMID
HSK: ATP:L-homoserine O-phosphotransferase | ATP-c0 + L-Homoserine-c0 -> H+-c0 + ADP-c0 + O-Phospho-L-homoserine-c0 | cytosol | 2.7.1.39 | NZ_KI912532_1_680099_679224 | -
rxn01816_c0: O-Succinyl-L-homoserine succinate-lyase (adding cysteine) | H+-c0 + Succinate-c0 + Cystathionine <-> L-Cysteine-c0 + O-Succinyl-L-homoserine-c0 | cytosol | 2.5.1.48 | NZ_KI912532_1_90065_88902 | -
CYSDS: L-Cysteine hydrogen-sulfide-lyase (deaminating; pyruvate-forming) | H2O-c0 + L-Cysteine-c0 -> H+-c0 + Pyruvate-c0 + NH3-c0 + H2S-c0 | cytosol | 4.4.1.13, 4.4.1.6, 4.4.1.8 | NZ_KI912532_1_3148521_3149789 or NZ_KI912532_1_89963_88911 | -
SHSL2: O4-succinyl-L-homoserine:hydrogen sulfide S-(3-amino-3-carboxypropyl)transferase | H2S-c0 + O-Succinyl-L-homoserine-c0 <-> Succinate-c0 + Homocysteine-c0 | cytosol | 2.5.1.48 | NZ_KI912532_1_90065_88902 | -
MHPGLUT: 5-Methyltetrahydropteroyltri-L-glutamate:L-homocysteine S-methyltransferase | Homocysteine-c0 + 5-Methyltetrahydropteroyltri-L-glutamate-c0 -> L-Methionine-c0 + Tetrahydropteroyltri-L-glutamate-c0 | cytosol | 2.1.1.14 | - | -
rxn16206_c0: 5-methyltetrahydropteroyltri-L-glutamate:L-selenohomocysteine Se-methyltransferase | 5-Methyltetrahydropteroyltri-L-glutamate-c0 + Selenohomocysteine-c0 <-> Tetrahydropteroyltri-L-glutamate-c0 + Selenomethionine-c0 | cytosol | 2.1.1.13 | NZ_KI912532_1_830171_833677 | -
rxn03383_c0: O4-succinyl-L-homoserine:L-selenocysteine Se-(3-amino-3-carboxypropyl)transferase | Selenocysteine-c0 + O-Succinylhomoserine <-> H+-c0 + Succinate-c0 + Selenocystathionine-c0 | cytosol | 2.5.1.48 | NZ_KI912532_1_90065_88902 | -
rxn02302_c0: O-Acetyl-L-homoserine succinate-lyase (adding cysteine) | O-Acetyl-L-homoserine-c0 + L-Cysteine-c0 <-> H+-c0 + Acetate-c0 + Cystathionine | cytosol | 2.5.1.48 | NZ_KI912532_1_90065_88902 | -
rxn03382_c0: O-Acetylhomoserine succinate-lyase (adding cysteine) | Selenocysteine-c0 + O-Acetylhomoserine <-> H+-c0 + Acetate-c0 + Selenocystathionine-c0 | cytosol | 2.5.1.48 | NZ_KI912532_1_90065_88902 | -
rxn06820_c0: O-phosphorylhomoserine:selenocysteine Se-(3-amino-3-carboxypropyl)transferase | Selenocysteine-c0 + O-Phosphorylhomoserine <-> Phosphate-c0 + H+-c0 + Selenocystathionine-c0 | cytosol | 2.5.1.48 | NZ_KI912532_1_90065_88902 | -
rxn15395_c0: O-Succinyl-L-homoserine succinate-lyase (adding cysteine) | L-Cysteine-c0 + O-Succinyl-L-homoserine-c0 <-> H+-c0 + Succinate-c0 + L-Cystathionine-c0 | cytosol | 2.5.1.48 | NZ_KI912532_1_90065_88902 | -
rxn15166_c0: L-cystathionine L-homocysteine-lyase (deaminating; pyruvate-forming) | H2O-c0 + L-Cystathionine-c0 -> Pyruvate-c0 + NH3-c0 + Homocysteine-c0 | cytosol | 4.4.1.13, 4.4.1.6, 4.4.1.8 | NZ_KI912532_1_3148515_3149783 or NZ_KI912532_1_89963_88911 | -
CTINBL: L-Cystine L-Cysteine-lyase (deaminating) | H2O-c0 + L-Cystine-c0 <-> Pyruvate-c0 + NH3-c0 + Thiocysteine-c0 | cytosol | 4.4.1.13, 4.4.1.6, 4.4.1.8 | NZ_KI912532_1_3148521_3149789 or NZ_KI912532_1_89963_88911 | -
SELCYSTL: Selenocystathionine L-homocysteine-lyase (deaminating) | H2O-c0 + Selenocystathionine-c0 -> Pyruvate-c0 + NH3-c0 + Selenohomocysteine-c0 | cytosol | 4.4.1.13, 4.4.1.6, 4.4.1.8 | NZ_KI912532_1_3148515_3149783 or NZ_KI912532_1_89963_88911 | -
rxn00950_c0: Cystathionine L-homocysteine-lyase (deaminating) | H2O-c0 + Cystathionine -> Pyruvate-c0 + NH3-c0 + Homocysteine-c0 | cytosol | 4.4.1.13, 4.4.1.6, 4.4.1.8 | NZ_KI912532_1_3148515_3149783 or NZ_KI912532_1_89963_88911 | -
rxn09948_c0: O-succinylhomoserine lyase (methanethiol) | MTTL-c0 + O-Succinyl-L-homoserine-c0 -> H+-c0 + L-Methionine-c0 + Succinate-c0 | cytosol | 2.5.1.48 | NZ_KI912532_1_90065_88902 | -
rxn15500_c0: O-phosphorylhomoserine:selenocysteine Se-(3-amino-3-carboxypropyl)transferase | O-Phospho-L-homoserine-c0 + Selenocysteine-c0 -> Phosphate-c0 + Selenocystathionine-c0 | cytosol | 2.5.1.48 | NZ_KI912532_1_90065_88902 | -

Genes: NZ_KI912532_1_3148521_3149789, NZ_KI912532_1_89963_88911, NZ_KI912532_1_3148515_3149783, NZ_KI912532_1_680099_679224, NZ_KI912532_1_90065_88902, NZ_KI912532_1_830171_833677